Lactobacillus oris PB013-T2-3 (Tjmoutinho/Lactobacillus): Fatty acid biosynthesis
Organism: Limosilactobacillus oris
18 reactions and 6 genes.
The model file names no subsystems; reactions are grouped by the subsystem or pathway that their identifiers have in BiGG, VMH, KEGG or MetaCyc, so a group may be only a fragment of its pathway.

1. Dodecanoyl-[acyl-carrier protein]:malonyl-CoA C-acyltransferase(decarboxylating, oxoacyl- and enoyl-reducing) (rxn05324_c), EC 1.3.1.9, 2.3.1.86
   NADH + 2 H+ + (2E)-Dodecenoyl-[acp] => NAD + Dodecanoyl-ACP  (cytosol)
   Genes: 908339_._3_._peg_._1701

2. dodecanoyl-[acyl-carrier-protein]:malonyl-[acyl-carrier-protein] C-acyltransferase (decarboxylating) (rxn05345_c), EC 2.3.1.179, 2.3.1.180, 2.3.1.41
   Dodecanoyl-ACP + Malonyl-acyl-carrierprotein- => CO2 + 3-oxotetradecanoyl-acp + ACP  (cytosol)
   Genes: (908339_._3_._peg_._1707 or 908339_._3_._peg_._847 or 908339_._3_._peg_._848) and 908339_._3_._peg_._1711

3. [Acyl-carrier-protein] acetyltransferase (rxn05458_c)
   CoA + H+ + hexadecanoyl-acp <=> Palmitoyl-CoA + ACP  (cytosol)
   Genes: 908339_._3_._peg_._1709

4. Malonyl-CoA:[acyl-carrier-protein] S-malonyltransferase (rxn05465_c), EC 2.3.1.39, 2.3.1.85, 2.3.1.86
   H+ + Malonyl-CoA + ACP <=> CoA + Malonyl-acyl-carrierprotein-  (cytosol)
   Genes: 908339_._3_._peg_._1709

5. butyryl-[acyl-carrier protein]:malonyl-[acyl-carrier-protein] C-acyltransferase (decarboxylating) (rxn05346_c), EC 2.3.1.179, 2.3.1.180, 2.3.1.41
   Butyryl-ACP + Malonyl-acyl-carrierprotein- => CO2 + 3-Oxohexanoyl-[acp] + ACP  (cytosol)
   Genes: (908339_._3_._peg_._1707 or 908339_._3_._peg_._847 or 908339_._3_._peg_._848) and 908339_._3_._peg_._1711

6. acetyl-CoA:[acyl-carrier-protein] S-acetyltransferase (rxn05349_c), EC 2.3.1.179, 2.3.1.180, 2.3.1.38
   Acetyl-CoA + ACP <=> CoA + Acetyl-ACP  (cytosol)
   Genes: (908339_._3_._peg_._1707 or 908339_._3_._peg_._847 or 908339_._3_._peg_._848) and 908339_._3_._peg_._1711

7. Acyl-[acyl-carrier-protein]:malonyl-[acyl-carrier-protein] C-acyltransferase (decarboxylating) (rxn05347_c), EC 2.3.1.179, 2.3.1.180, 2.3.1.41
   Malonyl-acyl-carrierprotein- + Acetyl-ACP => CO2 + Acetoacetyl-ACP + ACP  (cytosol)
   Genes: (908339_._3_._peg_._1707 or 908339_._3_._peg_._847 or 908339_._3_._peg_._848) and 908339_._3_._peg_._1711

8. hexanoyl-[acyl-carrier protein]:malonyl-[acyl-carrier-protein] C-acyltransferase (decarboxylating) (rxn05350_c), EC 2.3.1.179, 2.3.1.180, 2.3.1.41
   H+ + Hexanoyl-ACP + Malonyl-acyl-carrierprotein- => CO2 + 3-oxooctanoyl-acp + ACP  (cytosol)
   Genes: (908339_._3_._peg_._1707 or 908339_._3_._peg_._847 or 908339_._3_._peg_._848) and 908339_._3_._peg_._1711

9. Decanoyl-[acyl-carrier protein]:malonyl-[acyl-carrier-protein] C-acyltransferase (decarboxylating) (rxn05348_c), EC 2.3.1.179, 2.3.1.180, 2.3.1.41
   Decanoyl-ACP + Malonyl-acyl-carrierprotein- => CO2 + 3-oxododecanoyl-acp + ACP  (cytosol)
   Genes: (908339_._3_._peg_._1707 or 908339_._3_._peg_._847 or 908339_._3_._peg_._848) and 908339_._3_._peg_._1711

10. Tetradecanoyl-[acyl-carrier protein]:malonyl-[acyl-carrier-protein] C-acyltransferase (decarboxylating) (rxn05344_c), EC 2.3.1.179, 2.3.1.180, 2.3.1.41
   Myristoyl-ACP + Malonyl-acyl-carrierprotein- => CO2 + 3-oxohexadecanoyl-acp + ACP  (cytosol)
   Genes: (908339_._3_._peg_._1707 or 908339_._3_._peg_._847 or 908339_._3_._peg_._848) and 908339_._3_._peg_._1711

11. Octanoyl-[acyl-carrier protein]:malonyl-[acyl-carrier-protein] C-acyltransferase (decarboxylating) (rxn05343_c), EC 2.3.1.179, 2.3.1.180, 2.3.1.41
   Octanoyl-ACP + Malonyl-acyl-carrierprotein- => CO2 + 3-oxodecanoyl-acp + ACP  (cytosol)
   Genes: (908339_._3_._peg_._1707 or 908339_._3_._peg_._847 or 908339_._3_._peg_._848) and 908339_._3_._peg_._1711

12. Decanoyl-[acyl-carrier protein]:malonyl-CoA C-acyltransferase(decarboxylating, oxoacyl- and enoyl-reducing) (rxn05327_c), EC 1.3.1.9, 2.3.1.86
   NADH + 2 H+ + (2E)-Decenoyl-[acp] => NAD + Decanoyl-ACP  (cytosol)
   Genes: 908339_._3_._peg_._1701

13. Butyryl-[acyl-carrier protein]:malonyl-CoA C-acyltransferase(decarboxylating, oxoacyl- and enoyl-reducing) (rxn05322_c), EC 1.3.1.9, 2.3.1.86
   NADH + 2 H+ + But-2-enoyl-[acyl-carrier protein] => NAD + Butyryl-ACP  (cytosol)
   Genes: 908339_._3_._peg_._1701

14. rxn07579 (rxn07579_c), EC 1.3.1.-, 1.3.1.9
   NADH + H+ + (2E)-Octadecenoyl-[acp] <=> NAD + Stearoyl-[acyl-carrier protein]  (cytosol)
   Genes: 908339_._3_._peg_._1701

15. Octanoyl-[acyl-carrier protein]:malonyl-CoA C-acyltransferase(decarboxylating, oxoacyl- and enoyl-reducing) (rxn05325_c), EC 1.3.1.9, 2.3.1.86
   NADH + H+ + (2E)-Octenoyl-[acp] => NAD + Octanoyl-ACP  (cytosol)
   Genes: 908339_._3_._peg_._1701

16. Hexadecanoyl-[acyl-carrier protein]:malonyl-CoA C-acyltransferase(decarboxylating, oxoacyl- and enoyl-reducing) (rxn05328_c), EC 1.3.1.9, 2.3.1.86
   NADH + H+ + (2E)-Hexadecenoyl-[acp] => NAD + hexadecanoyl-acp  (cytosol)
   Genes: 908339_._3_._peg_._1701

17. Tetradecanoyl-[acyl-carrier protein]:malonyl-CoA C-acyltransferase(decarboxylating, oxoacyl- and enoyl-reducing) (rxn05323_c), EC 1.3.1.9, 2.3.1.86
   NADH + 2 H+ + (2E)-Tetradecenoyl-[acp] => NAD + Myristoyl-ACP  (cytosol)
   Genes: 908339_._3_._peg_._1701

18. Hexanoyl-[acyl-carrier protein]:malonyl-CoA C-acyltransferase(decarboxylating, oxoacyl- and enoyl-reducing) (rxn05326_c), EC 1.3.1.9, 2.3.1.86
   NADH + H+ + (2E)-Hexenoyl-[acp] => NAD + Hexanoyl-ACP  (cytosol)
   Genes: 908339_._3_._peg_._1701

Genes: 908339_._3_._peg_._1707, 908339_._3_._peg_._847, 908339_._3_._peg_._848, 908339_._3_._peg_._1711, 908339_._3_._peg_._1701, 908339_._3_._peg_._1709